Nitrotoluene degradation in Lactobacillus gasseri
Subsystem of 1596.253 (emmamglass/ProbioticsAndWomensHealth), a genome-scale metabolic model of Lactobacillus gasseri. It holds 3 reactions and 1 gene.
The model file names no subsystems; reactions are grouped by the subsystem or pathway that their identifiers have in BiGG, VMH, KEGG or MetaCyc, so a group may be only a fragment of its pathway.
Gene identifiers with a prefix, such as salv:SALWKB2_0037, appear to be sequence matches in KEGG and can belong to other species.

1. rxn07804 (rxn07804_c), EC 1.-.-.-
   Trinitrotoluene + 2 NADPH + 2 H+ <-> 4-Hydroxylamino-2,6-dinitrotoluene + H2O + 2 NADP  (cytosol)
   Genes: salv:SALWKB2_0037

2. rxn07807 (rxn07807_c), EC 1.-.-.-
   2 NADH + 2 H+ + Trinitrotoluene <-> H2O + 2 NAD + 4-Hydroxylamino-2,6-dinitrotoluene  (cytosol)
   Genes: salv:SALWKB2_0037

3. rxn07832 (rxn07832_c), EC 1.-.-.-
   2 NADH + 2 H+ + Trinitrotoluene <-> 2-Hydroxylamino-4,6-dinitrotoluene + H2O + 2 NAD  (cytosol)
   Genes: salv:SALWKB2_0037